868129.3 (emmamglass/bacterialvaginosis_interactions): Glyoxylate and dicarboxylate metabolism
Organism: Prevotella bivia DSM 20514
4 reactions and 10 genes.
The model file names no subsystems; reactions are grouped by the subsystem or pathway that their identifiers have in BiGG, VMH, KEGG or MetaCyc, so a group may be only a fragment of its pathway.
Gene identifiers with a prefix, such as pdt:Prede_1941, appear to be sequence matches in KEGG and can belong to other species.

reaction | equation | compartment | EC | gene rule | PMID
Aminomethyltransferase | Glycine + NAD + Tetrahydrofolate ⇌ NADH + CO2 + NH3 + 5-10-Methylenetetrahydrofolate | cytosol | 1.4.4.2, 1.8.1.4, 2.1.2.10 | pdt:Prede_1941 or pru:PRU_2047 or pfus:ADJ77_08395 or peo:AS203_07195 or peo:AS203_07185 | -
Phosphoglycolate Phosphatase, Glyoxysomal | 2-Phosphoglycolate + H2O → Glycolate + Phosphate | cytosol | 3.1.3.18 | pmz:HMPREF0659_A6736 or poc:NCTC13071_00428 | -
Glycolate dehydrogenase (NAD) | NAD + Glycolate ⇌ Glyoxalate + NADH + H+ | cytosol | 1.1.1.26, 1.1.1.29, 1.1.99.14 | pmz:HMPREF0659_A7303 | -
(S)-2-Hydroxy-Acid Oxidase | O2 + Glycolate → H2O2 + Glyoxalate | cytosol | 1.1.3.15 | stea:C0679_10775 or tye:THEYE_A0667 | -

Genes: pdt:Prede_1941, pru:PRU_2047, pfus:ADJ77_08395, peo:AS203_07195, peo:AS203_07185, pmz:HMPREF0659_A6736, poc:NCTC13071_00428, pmz:HMPREF0659_A7303, stea:C0679_10775, tye:THEYE_A0667